SRR9275485.asm1 (Gibbons-Lab/2021_microbiome_course_data): Stickland Reaction
Organism: an organism or community that the file does not name
3 reactions and 2 genes.
The model file names no subsystems; reactions are grouped by the subsystem or pathway that their identifiers have in BiGG, VMH, KEGG or MetaCyc, so a group may be only a fragment of its pathway.

1. Branched-chain-amino-acid transaminase (ILETA2)
   (S)-3-Methyl-2-oxopentanoate + L-Glutamate <=> 2-Oxoglutarate + L-Isoleucine  (cytosol)
   Genes: k141_28_161

2. OIVD2E
   (S)-3-Methyl-2-oxopentanoate + Coenzyme A + 4 H+ + Nicotinamide adenine dinucleotide => CO2 + 2-methylbutanoyl-CoA + Nicotinamide adenine dinucleotide - reduced  (cytosol)

3. VOR2bE
   3-Methyl-2-oxobutanoate + Coenzyme A + Oxidized ferredoxin => CO2 + Reduced ferredoxin + H+ + Isobutyryl-CoA  (cytosol)
   Genes: k141_103_114

Genes: k141_28_161, k141_103_114